A KEGG organism pathway
Organism: Hartmannibacter diazotrophicus (Prokaryotes > Bacteria > Alphaproteobacteria > Hartmannibacter)
Derived from the reference map by orthology, which does not show that the pathway is active here.

Reaction sequence 1
(1) Sulfate => Adenylyl sulfate. ATP + Sulfate <=> Diphosphate + Adenylyl sulfate (R00529, EC 2.7.7.4). Catalysed by bifunctional enzyme CysN/CysC: cysNC (HDIA_4694); sulfate adenylyltransferase subunit 2: cysD (HDIA_4693).
(2) Adenylyl sulfate => 3'-Phosphoadenylyl sulfate. ATP + Adenylyl sulfate <=> ADP + 3'-Phosphoadenylyl sulfate (R00509, EC 2.7.1.25). Catalysed by bifunctional enzyme CysN/CysC: cysNC.
(3) 3'-Phosphoadenylyl sulfate => Sulfite. Thioredoxin + 3'-Phosphoadenylyl sulfate <=> Thioredoxin disulfide + Sulfite + Adenosine 3',5'-bisphosphate (R02021, EC 1.8.4.8). Catalysed by phosphoadenosine phosphosulfate reductase: cysH (HDIA_0911).
(4) Sulfite => Hydrogen sulfide. Hydrogen sulfide + 3 NADP+ + 3 H2O <=> Sulfite + 3 NADPH + 3 H+ (R00858, EC 1.8.1.2). Catalysed by sulfite reductase (NADPH) flavoprotein alpha-component: HDIA_3718; sulfite reductase (NADPH) hemoprotein beta-component: sir_1 (HDIA_0912).

Further reactions
- Thiosulfate => Sulfate. Thiosulfate + 5 H2O + 8 Ferricytochrome c <=> 2 Sulfate + 8 Ferrocytochrome c + 10 H+ (R10151). Catalysed by L-cysteine S-thiosulfotransferase: HDIA_3890; L-cysteine S-thiosulfotransferase: HDIA_3893; S-sulfosulfanyl-L-cysteine sulfohydrolase: cpdB (HDIA_3889); sulfane dehydrogenase subunit SoxC: HDIA_3888; sulfur-oxidizing protein SoxY: HDIA_1474, HDIA_2040, HDIA_3892; sulfur-oxidizing protein SoxZ: HDIA_1475, HDIA_3891; S-disulfanyl-L-cysteine oxidoreductase SoxD: HDIA_3887.
- Hydrogen sulfide => Sulfur. Hydrogen sulfide + 2 Ferricytochrome c <=> Sulfur + 2 Ferrocytochrome c + 2 H+ (R09499, EC 1.8.2.3). Catalysed by sulfide dehydrogenase [flavocytochrome c] flavoprotein chain: fccB (HDIA_1477).
- Hydrogen sulfide => L-Cysteine. O-Acetyl-L-serine + Hydrogen sulfide <=> L-Cysteine + Acetate (R00897, EC 2.5.1.47). Catalysed by cysteine synthase: cysK1 (HDIA_0184), cysK_1 (HDIA_1561), cysK_2 (HDIA_2173).

The pathway described above: Sulfur cycle - Hartmannibacter diazotrophicus
KEGG pathway hdi01320
Class: Pathway map

Modules complete in this genome
- Cysteine biosynthesis, serine => cysteine (M00021)
- Assimilatory sulfate reduction, sulfate => H2S (M00176)
- Sulfur oxidation, SOX system, thiosulfate => sulfate (M00595)
